Riboflavin, FMN and FAD metabolism in Geobacillus kaustophilus HTA426
Subsystem of Geobacillus kaustophilus HTA426 SEED model (ModelSEED/ProjectNotebooks), a genome-scale metabolic model of Geobacillus kaustophilus HTA426. It holds 8 reactions and 5 genes.

- 3 H2O + GTP → PPi + Formate + H+ + 2,5-Diamino-6-(5'-phosphoribosylamino)-4-pyrimidineone in the cytosol. GTP 7,8-8,9-dihydrolase (pyrophosphate-forming) (EC 3.5.4.25), encoded by peg.1111.
- H2O + H+ + 2,5-Diamino-6-(5'-phosphoribosylamino)-4-pyrimidineone → NH3 + 5-Amino-6--5-phosphoribosylaminouracil in the cytosol. 2,5-Diamino-6-hydroxy-4-(5-phosphoribosylamino)-pyrimidine (EC 3.5.4.26), encoded by peg.1113.
- NADP + 5-Amino-6--5-phosphoribitylaminouracil ⇌ NADPH + H+ + 5-Amino-6--5-phosphoribosylaminouracil in the cytosol. 5-amino-6-(5-phosphoribitylamino)uracil:NADP+ 1'-oxidoreductase (EC 1.1.1.193), encoded by peg.1113.
- D-Ribulose5-phosphate → Formate + H+ + 3-4-dihydroxy-2-butanone4-phosphate in the cytosol. 3,4-Dihydroxy-2-butanone 4-phosphate synthase (EC 4.1.99.12), encoded by peg.1111.
- 4--1-D-Ribitylamino-5-aminouracil + 3-4-dihydroxy-2-butanone4-phosphate ⇌ 2 H2O + Phosphate + H+ + 6-7-Dimethyl-8--1-D-ribityllumazine in the cytosol. 6,7-Dimethyl-8-(1-D-ribityl)lumazine:6,7-dimethyl-8-(1-D-ribityl) (EC 2.5.1.9), encoded by peg.1110.
- 2 6-7-Dimethyl-8--1-D-ribityllumazine → Riboflavin + 4--1-D-Ribitylamino-5-aminouracil in the cytosol. 6,7-Dimethyl-8-(1-D-ribityl)lumazine:6,7-dimethyl-8-(1-D-ribityl) (EC 2.5.1.9), encoded by peg.1112.
- ATP + Riboflavin ⇌ ADP + FMN in the cytosol. ATP:riboflavin 5'-phosphotransferase (EC 2.7.1.26), encoded by peg.2450.
- ATP + FMN → PPi + FAD in the cytosol. ATP:FMN adenylyltransferase (EC 2.7.7.2), encoded by peg.2450.